One subsystem of filtered-Reactions.tbl (DriesClose/Validation-PaRMMoSaHN), a genome-scale metabolic model of an organism or community that the file does not name: 3 reactions and 3 genes.

1. 2-dehydro-D-gluconate:NADP+ 2-oxidoreductase, EC 1.1.1.274
   NADP + 2-Dehydro-D-gluconate <-> H+ + NADPH + 2,5-diketo-D-gluconate  (cytosol)
   Genes: EABAIN_01540 or EABAIN_06590 or EABAIN_10490
   KEGG R05823; MetaNetX MNXR109861

2. 2-dehydro-L-idonate:NADP+ 5-oxidoreductase, EC 1.1.1.274
   H+ + NADPH + 2,5-diketo-D-gluconate <-> NADP + 2-Dehydro-L-gulonate  (cytosol)
   Genes: EABAIN_01540 or EABAIN_06590 or EABAIN_10490

3. 2-dehydro-L-idonate:NADP+ 5-oxidoreductase, EC 1.1.1.274
   NADP + 2-Dehydro-D-galactonate <-> H+ + NADPH + 2,5-diketo-D-gluconate  (cytosol)
   Genes: EABAIN_01540 or EABAIN_06590 or EABAIN_10490

Genes: EABAIN_01540, EABAIN_06590, EABAIN_10490

Subsystem: L-ascorbate biosynthesis VI (engineered pathway)